One subsystem of Model Exported from COBRA Toolbox (hongzhonglu/yeast_GEM_multi_omics_analysis), a genome-scale metabolic model of Saccharomyces cerevisiae S288C: 47 reactions and 28 genes.

reaction | equation | compartment | EC | gene rule | PMID
carbamoyl-phosphate synthase (glutamine-hydrolysing) | 2 ATP + bicarbonate + H2O + L-glutamine → 2 ADP + carbamoyl phosphate + 2 H+ + L-glutamate + phosphate | cytoplasm | - | URA2 [YJL130C] and CPA2 [YJR109C] and CPA1 [YOR303W] | -
aspartate carbamoyltransferase | carbamoyl phosphate + L-aspartate → H+ + N-carbamoyl-L-aspartate + phosphate | cytoplasm | - | URA2 [YJL130C] | -
dihydroorotase | (S)-dihydroorotate + H2O ⇌ H+ + N-carbamoyl-L-aspartate | cytoplasm | - | URA4 [YLR420W] | -
dCMP deaminase | dCMP + H+ + H2O ⇌ ammonium + dUMP | cytoplasm | - | DCD1 [YHR144C] | -
thymidylate synthase | 5,10-methylenetetrahydrofolate + dUMP → dihydrofolic acid + dTMP | cytoplasm | - | CDC21 [YOR074C] | -
dTMP kinase | ATP + dTMP → ADP + dTDP | cytoplasm | - | CDC8 [YJR057W] | -
nucleoside diphosphate kinase | ATP + dTDP → ADP + dTTP | cytoplasm | - | YNK1 [YKL067W] | -
5'-nucleotidase (dUMP) | dUMP + H2O → 2'-deoxyuridine + phosphate | cytoplasm | - | - | -
deoxyuridine kinase (ATP:deoxyuridine) | 2'-deoxyuridine + ATP → ADP + dUMP + H+ | cytoplasm | - | - | -
dihydoorotic acid dehydrogenase | (S)-dihydroorotate + fumarate → orotate + succinate | cytoplasm | - | URA1 [YKL216W] | -
orotate phosphoribosyltransferase | diphosphate + orotidine 5'-(dihydrogen phosphate) ⇌ orotate + PRPP | cytoplasm | - | URA5 [YML106W] or URA10 [YMR271C] | -
uracil phosphoribosyltransferase | PRPP + uracil → diphosphate + UMP | cytoplasm | - | FUR1 [YHR128W] | -
UMP kinase | ATP + UMP → ADP + UDP | cytoplasm | - | URA6 [YKL024C] | -
nucleoside diphosphate kinase | ATP + dUDP ⇌ ADP + dUTP | cytoplasm | - | YNK1 [YKL067W] | -
dUTP diphosphatase | dUTP + H2O → diphosphate + dUMP + H+ | cytoplasm | - | HAM1 [YJR069C] or DUT1 [YBR252W] | -
nucleoside-diphosphate kinase (ATP:UDP) | ATP + UDP → ADP + UTP | cytoplasm | - | YNK1 [YKL067W] | -
CTP synthase (glutamine) | ATP + H2O + L-glutamine + UTP → ADP + CTP + 2 H+ + L-glutamate + phosphate | cytoplasm | - | URA7 [YBL039C] or URA8 [YJR103W] | -
ribonucleoside-triphosphate reductase (CTP) | CTP + H+ + TRX1 → dCTP + H2O + TRX1 disulphide | cytoplasm | - | TRX2 [YGR209C] | -
CTP synthase (NH3) | ammonium + ATP + UTP → ADP + CTP + 2 H+ + phosphate | cytoplasm | - | URA7 [YBL039C] or URA8 [YJR103W] | -
ribonucleoside-triphosphate reductase (UTP) | H+ + UTP + TRX1 → dUTP + H2O + TRX1 disulphide | cytoplasm | - | TRX2 [YGR209C] | -
orotidine-5'-phosphate decarboxylase | H+ + orotidine 5'-(dihydrogen phosphate) → CO2 + UMP | cytoplasm | - | URA3 [YEL021W] | -
ribonucleotide reductase | CDP + H+ + TRX1 → dCDP + H2O + TRX1 disulphide | cytoplasm | - | RNR1 [YER070W] or RNR4 [YGR180C] or RNR3 [YIL066C] or RNR2 [YJL026W] | -
CMP nucleosidase | CMP + H2O → cytosine + ribose-5-phosphate | cytoplasm | - | - | -
cytosine deaminase | cytosine + H+ + H2O → ammonium + uracil | cytoplasm | - | FCY1 [YPR062W] | -
yUMP synthetase | ribose-5-phosphate + uracil ⇌ H2O + pseudouridine 5'-phosphate | cytoplasm | - | DEG1 [YFL001W] or PUS2 [YGL063W] or PUS4 [YNL292W] or PUS1 [YPL212C] | -
pyrimidine-nucleoside phosphorylase (uracil) | phosphate + uridine ⇌ alpha-D-ribose 1-phosphate(2-) + uracil | cytoplasm | - | - | -
cytidylate kinase (CMP) | ATP + CMP → ADP + CDP | cytoplasm | - | URA6 [YKL024C] | -
nucleoside diphosphate kinase | ATP + CDP → ADP + CTP | cytoplasm | - | YNK1 [YKL067W] | -
ribonucleotide reductase | CDP + H+ + TRX1 → dCDP + H2O + TRX1 disulphide | cytoplasm | - | RNR1 [YER070W] or RNR4 [YGR180C] or RNR3 [YIL066C] or RNR2 [YJL026W] | -
nucleoside diphosphate kinase | ATP + dCDP → ADP + dCTP | cytoplasm | - | YNK1 [YKL067W] | -
cytidylate kinase (dCMP) | ATP + dCMP ⇌ ADP + dCDP | cytoplasm | - | URA6 [YKL024C] | -
alkaline phosphatase | H2O + uridine 2'-phosphate → phosphate + uridine | cytoplasm | - | - | -
Uridine 3'-monophosphate phosphohydrolase | H2O + 3'-UMP → phosphate + uridine | cytoplasm | - | - | -
alkaline phosphatase | H2O + cytidine 2'-phosphate → cytidine + phosphate | cytoplasm | - | - | -
deoxynucleotide 3'-phosphatase | H2O + thymidine 3'-monophosphate → phosphate + thymidine | cytoplasm | - | - | -
thymidine kinase (ATP:thymidine) | ATP + thymidine → ADP + dTMP + H+ | cytoplasm | - | - | -
nucleotide-specific phosphatase (thymidine 5'-monophosphate) | H2O + thymidine 5'-monophosphate → phosphate + thymidine | cytoplasm | - | - | -
5-methylcytosine deaminase | H+ + H2O + 5-methylcytosine → ammonium + thymine | cytoplasm | - | FCY1 [YPR062W] | -
nucleoside diphosphate kinase | ATP + CDP → ADP + CTP | cytoplasm | - | YNK1 [YKL067W] | -
nucleoside diphosphate kinase | ATP + dADP → ADP + dATP | cytoplasm | - | YNK1 [YKL067W] | -
nucleoside diphosphate kinase | ATP + dCDP → ADP + dCTP | cytoplasm | - | YNK1 [YKL067W] | -
nucleoside diphosphate kinase | ATP + dGDP → ADP + dGTP | cytoplasm | - | YNK1 [YKL067W] | -
nucleoside diphosphate kinase | ATP + dTDP → ADP + dTTP | cytoplasm | - | YNK1 [YKL067W] | -
nucleoside diphosphate kinase | ATP + GDP → ADP + GTP | cytoplasm | - | YNK1 [YKL067W] | -
nucleoside diphosphate kinase | ATP + IDP → ADP + ITP | cytoplasm | - | YNK1 [YKL067W] | -
nucleoside diphosphate kinase | ATP + dIDP ⇌ ADP + dITP | cytoplasm | - | YNK1 [YKL067W] | -
nucleoside diphosphate kinase | ATP + dUDP ⇌ ADP + dUTP | cytoplasm | - | YNK1 [YKL067W] | -

Genes: URA2, CPA2, CPA1, URA7, URA8, FCY1, DCD1, URA4, CDC8, HAM1, DUT1, URA1, YNK1, URA5, URA10, URA3, TRX2, RNR1, RNR4, RNR3, RNR2, CDC21, URA6, FUR1, DEG1, PUS2, PUS4, PUS1

Subsystem: Pyrimidine metabolism